Mada85 (Talon-Jost/SynCom): pyridoxal 5'-phosphate salvage I
Organism: an organism or community that the file does not name
4 reactions and 2 genes.

reaction | equation | compartment | EC | gene rule | PMID
Pyridoxine:oxygen oxidoreductase (deaminating) | O2 + Pyridoxol -> H2O2 + Pyridoxal | cytosol | 1.1.3.12 | gnl_DSMZ_unitig_0_quiver_consensus_1609683_1608088 | -
ATP:pyridoxal 5'-phosphotransferase | ATP + Pyridoxal -> H+ + ADP + Pyridoxal phosphate | cytosol | 2.7.1.35 | gnl_DSMZ_unitig_0_quiver_consensus_1117444_1116602 | -
ATP:pyridoxine 5'-phosphotransferase | ATP + Pyridoxol -> H+ + ADP + Pyridoxine phosphate | cytosol | 2.7.1.35 | gnl_DSMZ_unitig_0_quiver_consensus_1117444_1116602 | -
ATP:pyridoxal 5'-phosphotransferase | ATP + PM -> H+ + ADP + Pyridoxamine phosphate | cytosol | 2.7.1.35 | gnl_DSMZ_unitig_0_quiver_consensus_1117444_1116602 | -